ecModel_batch (SysBioChalmers/EnzymeConstrained_humanModels): Leukotriene metabolism (part 1 of 6)
Organism: Homo sapiens
1000 reactions and 115 genes.

1. HMR_1287, EC 1.14.13.34
   H+ + leukotriene E4 + NADPH + O2 => 20-hydroxy-LTE4 + H2O + NADP+  (peroxisome)

2. (No1) (HMR_1288No1)
   20-hydroxy-LTE4 [peroxisome] + NAD+ [peroxisome] + 1.5288e-07 prot_P11766 [extracellular] => 20-oxo-LTE4 [peroxisome] + H+ [peroxisome] + NADH [peroxisome]
   Genes: ADH5

3. (arm) (arm_HMR_1289)
   20-oxo-LTE4 + H2O + NAD+ => pmet_HMR_1289  (peroxisome)
   Genes: ALDH3A2 or ALDH2 or ALDH1B1 or ALDH9A1 or ALDH7A1

4. (No1) (HMR_1289No1)
   7.9365e-05 prot_P51648 [extracellular] + pmet_HMR_1289 [peroxisome] => 20-COOH-LTE4 [peroxisome] + 2 H+ [peroxisome] + NADH [peroxisome]
   Genes: ALDH3A2

5. (reversible) (arm) (arm_HMR_1290_REV)
   20-COOH-LTE4 + ATP + CoA => pmet_HMR_1290_REV  (peroxisome)
   Genes: ACSL4 or ACSL3 or ACSL1 or ACSL5

6. (reversible) (No1) (HMR_1290_REVNo1)
   0.0095785 prot_O60488 [extracellular] + pmet_HMR_1290_REV [peroxisome] => 20-COOH-LTE4-CoA [peroxisome] + AMP [peroxisome] + PPi [peroxisome]
   Genes: ACSL4

7. (arm) (arm_HMR_1290)
   20-COOH-LTE4-CoA + AMP + PPi => pmet_HMR_1290  (peroxisome)
   Genes: ACSL4 or ACSL3 or ACSL1 or ACSL5

8. (No1) (HMR_1290No1)
   0.00023148 prot_O60488 [extracellular] + pmet_HMR_1290 [peroxisome] => 20-COOH-LTE4 [peroxisome] + ATP [peroxisome] + CoA [peroxisome]
   Genes: ACSL4

9. (No2) (HMR_1290No2)
   0.00023148 prot_O95573 [extracellular] + pmet_HMR_1290 [peroxisome] => 20-COOH-LTE4 [peroxisome] + ATP [peroxisome] + CoA [peroxisome]
   Genes: ACSL3

10. (No3) (HMR_1290No3)
   0.00023148 prot_P33121 [extracellular] + pmet_HMR_1290 [peroxisome] => 20-COOH-LTE4 [peroxisome] + ATP [peroxisome] + CoA [peroxisome]
   Genes: ACSL1

11. (No4) (HMR_1290No4)
   0.00023148 prot_Q9ULC5 [extracellular] + pmet_HMR_1290 [peroxisome] => 20-COOH-LTE4 [peroxisome] + ATP [peroxisome] + CoA [peroxisome]
   Genes: ACSL5

12. (arm) (arm_HMR_1291)
   20-COOH-LTE4-CoA + O2 => pmet_HMR_1291  (peroxisome)
   Genes: ACOX3 or ACOX1

13. (No1) (HMR_1291No1)
   12.8601 prot_O15254 [extracellular] + pmet_HMR_1291 [peroxisome] => (18E)-20-oxo-20-CoA-LTE4 [peroxisome] + H2O2 [peroxisome]
   Genes: ACOX3

14. (No1) (HMR_1292No1)
   (18E)-20-oxo-20-CoA-LTE4 [peroxisome] + H2O [peroxisome] + 1.5288e-07 prot_P40939 [extracellular] + 1.5288e-07 prot_Q08426 [extracellular] + 1.5288e-07 prot_O75521 [extracellular] + 1.5288e-07 prot_P42126 [extracellular] => 18(R)-hydroxy-20-oxo-20-CoA-LTE4 [peroxisome]
   Genes: HADHA and EHHADH and ECI1 and ECI2

15. (No1) (HMR_1293No1)
   18(R)-hydroxy-20-oxo-20-CoA-LTE4 [peroxisome] + NAD+ [peroxisome] + 1.5288e-07 prot_Q08426 [extracellular] + 1.5288e-07 prot_P09110 [extracellular] + 1.5288e-07 prot_P51659 [extracellular] => 20-COOH-18-oxo-LTE4-CoA [peroxisome] + H+ [peroxisome] + NADH [peroxisome]
   Genes: ACAA1 and EHHADH and HSD17B4

16. (No1) (HMR_1294No1)
   20-COOH-18-oxo-LTE4-CoA [peroxisome] + CoA [peroxisome] + 1.8769e-05 prot_P09110 [extracellular] + 1.8769e-05 prot_Q9ULV0 [extracellular] => acetyl-CoA [peroxisome] + omega-COOH-dinor-LTE4-CoA [peroxisome]
   Genes: ACAA1 and MYO5B

17. (arm) (arm_HMR_1296)
   O2 + omega-COOH-dinor-LTE4-CoA => pmet_HMR_1296  (peroxisome)
   Genes: ACAA1 or ACOX3 or ACOX1

18. (No1) (HMR_1296No1)
   1.8769e-05 prot_P09110 [extracellular] + pmet_HMR_1296 [peroxisome] => 18-COOH-(16E)-dinor-LTE5-CoA [peroxisome] + H2O2 [peroxisome]
   Genes: ACAA1

19. (reversible) (arm) (arm_HMR_1297_REV)
   18-COOH-(16E)-dinor-LTE5-CoA + H+ + NADPH => pmet_HMR_1297_REV  (peroxisome)
   Genes: DECR1 or DECR2

20. (reversible) (No1) (HMR_1297_REVNo1)
   2.924e-05 prot_Q16698 [extracellular] + pmet_HMR_1297_REV [peroxisome] => 18-COOH-(15E)-dinor-LTE4-CoA [peroxisome] + NADP+ [peroxisome]
   Genes: DECR1

21. (arm) (arm_HMR_1297)
   18-COOH-(15E)-dinor-LTE4-CoA + NADP+ => pmet_HMR_1297  (peroxisome)
   Genes: DECR1 or DECR2

22. (No1) (HMR_1297No1)
   6.4094e-05 prot_Q16698 [extracellular] + pmet_HMR_1297 [peroxisome] => 18-COOH-(16E)-dinor-LTE5-CoA [peroxisome] + H+ [peroxisome] + NADPH [peroxisome]
   Genes: DECR1

23. (No2) (HMR_1297No2)
   6.4094e-05 prot_Q9NUI1 [extracellular] + pmet_HMR_1297 [peroxisome] => 18-COOH-(16E)-dinor-LTE5-CoA [peroxisome] + H+ [peroxisome] + NADPH [peroxisome]
   Genes: DECR2

24. (reversible) (No1) (HMR_1298_REVNo1)
   18-COOH-(15E)-dinor-LTE4-CoA [peroxisome] + 1.5288e-07 prot_P40939 [extracellular] + 1.5288e-07 prot_Q08426 [extracellular] + 1.5288e-07 prot_O75521 [extracellular] + 1.5288e-07 prot_P42126 [extracellular] => 16e-18-oxo-18-CoA-dinor-LTE4 [peroxisome]
   Genes: HADHA and EHHADH and ECI1 and ECI2

25. (No1) (HMR_1298No1)
   16e-18-oxo-18-CoA-dinor-LTE4 [peroxisome] + 1.5288e-07 prot_P40939 [extracellular] + 1.5288e-07 prot_Q08426 [extracellular] + 1.5288e-07 prot_O75521 [extracellular] + 1.5288e-07 prot_P42126 [extracellular] => 18-COOH-(15E)-dinor-LTE4-CoA [peroxisome]
   Genes: HADHA and EHHADH and ECI1 and ECI2

26. (No1) (HMR_1299No1)
   16e-18-oxo-18-CoA-dinor-LTE4 [peroxisome] + H2O [peroxisome] + 1.5288e-07 prot_P40939 [extracellular] + 1.5288e-07 prot_Q08426 [extracellular] + 1.5288e-07 prot_O75521 [extracellular] + 1.5288e-07 prot_P42126 [extracellular] => 16(S)-hydroxy-18-oxo-18-CoA-LTE4 [peroxisome]
   Genes: HADHA and EHHADH and ECI1 and ECI2

27. (No1) (HMR_1300No1)
   16(S)-hydroxy-18-oxo-18-CoA-LTE4 [peroxisome] + NAD+ [peroxisome] + 1.5288e-07 prot_Q08426 [extracellular] + 1.5288e-07 prot_P09110 [extracellular] + 1.5288e-07 prot_P51659 [extracellular] => 16,18-oxo-18-CoA-dinor-LTE4 [peroxisome] + H+ [peroxisome] + NADH [peroxisome]
   Genes: ACAA1 and EHHADH and HSD17B4

28. (No1) (HMR_1301No1)
   16e-18-oxo-18-CoA-dinor-LTE4 [peroxisome] + CoA [peroxisome] + H2O [peroxisome] + 1.8769e-05 prot_P09110 [extracellular] + 1.8769e-05 prot_Q9ULV0 [extracellular] => acetyl-CoA [peroxisome] + 5 H+ [peroxisome] + omega-COOH-tetranor-LTE3-CoA [peroxisome]
   Genes: ACAA1 and MYO5B

29. (arm) (arm_HMR_1303)
   3 H+ + O2 + omega-COOH-tetranor-LTE3-CoA => pmet_HMR_1303  (peroxisome)
   Genes: ACOX3 or ACOX1

30. (No1) (HMR_1303No1)
   12.8601 prot_O15254 [extracellular] + pmet_HMR_1303 [peroxisome] => (13E)-tetranor-16-oxo-16-CoA-LTE4 [peroxisome] + H2O2 [peroxisome]
   Genes: ACOX3

31. (arm) (arm_HMR_1304)
   (13E)-tetranor-16-oxo-16-CoA-LTE4 + H2O => pmet_HMR_1304  (peroxisome)
   Genes: ACOT7 or ACOT2 or ACOT1

32. (No1) (HMR_1304No1)
   8.4175e-07 prot_O00154 [extracellular] + pmet_HMR_1304 [peroxisome] => (13E)-tetranor-16-carboxy-LTE4 [peroxisome] + CoA [peroxisome] + H+ [peroxisome]
   Genes: ACOT7

33. (No2) (HMR_1304No2)
   8.4175e-07 prot_P49753 [extracellular] + pmet_HMR_1304 [peroxisome] => (13E)-tetranor-16-carboxy-LTE4 [peroxisome] + CoA [peroxisome] + H+ [peroxisome]
   Genes: ACOT2

34. (No3) (HMR_1304No3)
   8.4175e-07 prot_Q86TX2 [extracellular] + pmet_HMR_1304 [peroxisome] => (13E)-tetranor-16-carboxy-LTE4 [peroxisome] + CoA [peroxisome] + H+ [peroxisome]
   Genes: ACOT1

35. (No2) (HMR_1303No2)
   12.8601 prot_Q15067 [extracellular] + pmet_HMR_1303 [peroxisome] => (13E)-tetranor-16-oxo-16-CoA-LTE4 [peroxisome] + H2O2 [peroxisome]
   Genes: ACOX1

36. (reversible) (No2) (HMR_1297_REVNo2)
   2.924e-05 prot_Q9NUI1 [extracellular] + pmet_HMR_1297_REV [peroxisome] => 18-COOH-(15E)-dinor-LTE4-CoA [peroxisome] + NADP+ [peroxisome]
   Genes: DECR2

37. (No2) (HMR_1296No2)
   12.8601 prot_O15254 [extracellular] + pmet_HMR_1296 [peroxisome] => 18-COOH-(16E)-dinor-LTE5-CoA [peroxisome] + H2O2 [peroxisome]
   Genes: ACOX3

38. (No3) (HMR_1296No3)
   12.8601 prot_Q15067 [extracellular] + pmet_HMR_1296 [peroxisome] => 18-COOH-(16E)-dinor-LTE5-CoA [peroxisome] + H2O2 [peroxisome]
   Genes: ACOX1

39. (reversible) (arm) (arm_HMR_1295_REV)
   H2O + omega-COOH-dinor-LTE4-CoA => pmet_HMR_1295_REV  (peroxisome)
   Genes: ACOT7 or ACOT2 or ACOT1

40. (reversible) (No1) (HMR_1295_REVNo1)
   8.4175e-07 prot_O00154 [extracellular] + pmet_HMR_1295_REV [peroxisome] => 18-COOH-LTE4 [peroxisome] + CoA [peroxisome] + H+ [peroxisome]
   Genes: ACOT7

41. (arm) (arm_HMR_1295)
   18-COOH-LTE4 + CoA + H+ => pmet_HMR_1295  (peroxisome)
   Genes: ACOT7 or ACOT2 or ACOT1

42. (No1) (HMR_1295No1)
   8.4175e-07 prot_O00154 [extracellular] + pmet_HMR_1295 [peroxisome] => H2O [peroxisome] + omega-COOH-dinor-LTE4-CoA [peroxisome]
   Genes: ACOT7

43. (No2) (HMR_1295No2)
   8.4175e-07 prot_P49753 [extracellular] + pmet_HMR_1295 [peroxisome] => H2O [peroxisome] + omega-COOH-dinor-LTE4-CoA [peroxisome]
   Genes: ACOT2

44. (No3) (HMR_1295No3)
   8.4175e-07 prot_Q86TX2 [extracellular] + pmet_HMR_1295 [peroxisome] => H2O [peroxisome] + omega-COOH-dinor-LTE4-CoA [peroxisome]
   Genes: ACOT1

45. (reversible) (No2) (HMR_1295_REVNo2)
   8.4175e-07 prot_P49753 [extracellular] + pmet_HMR_1295_REV [peroxisome] => 18-COOH-LTE4 [peroxisome] + CoA [peroxisome] + H+ [peroxisome]
   Genes: ACOT2

46. (reversible) (No3) (HMR_1295_REVNo3)
   8.4175e-07 prot_Q86TX2 [extracellular] + pmet_HMR_1295_REV [peroxisome] => 18-COOH-LTE4 [peroxisome] + CoA [peroxisome] + H+ [peroxisome]
   Genes: ACOT1

47. (No2) (HMR_1291No2)
   12.8601 prot_Q15067 [extracellular] + pmet_HMR_1291 [peroxisome] => (18E)-20-oxo-20-CoA-LTE4 [peroxisome] + H2O2 [peroxisome]
   Genes: ACOX1

48. (reversible) (No2) (HMR_1290_REVNo2)
   0.0095785 prot_O95573 [extracellular] + pmet_HMR_1290_REV [peroxisome] => 20-COOH-LTE4-CoA [peroxisome] + AMP [peroxisome] + PPi [peroxisome]
   Genes: ACSL3

49. (reversible) (No3) (HMR_1290_REVNo3)
   0.0095785 prot_P33121 [extracellular] + pmet_HMR_1290_REV [peroxisome] => 20-COOH-LTE4-CoA [peroxisome] + AMP [peroxisome] + PPi [peroxisome]
   Genes: ACSL1

50. (reversible) (No4) (HMR_1290_REVNo4)
   0.0095785 prot_Q9ULC5 [extracellular] + pmet_HMR_1290_REV [peroxisome] => 20-COOH-LTE4-CoA [peroxisome] + AMP [peroxisome] + PPi [peroxisome]
   Genes: ACSL5

51. (No2) (HMR_1289No2)
   7.9365e-05 prot_P05091 [extracellular] + pmet_HMR_1289 [peroxisome] => 20-COOH-LTE4 [peroxisome] + 2 H+ [peroxisome] + NADH [peroxisome]
   Genes: ALDH2

52. (No3) (HMR_1289No3)
   7.9365e-05 prot_P30837 [extracellular] + pmet_HMR_1289 [peroxisome] => 20-COOH-LTE4 [peroxisome] + 2 H+ [peroxisome] + NADH [peroxisome]
   Genes: ALDH1B1

53. (No4) (HMR_1289No4)
   7.9365e-05 prot_P49189 [extracellular] + pmet_HMR_1289 [peroxisome] => 20-COOH-LTE4 [peroxisome] + 2 H+ [peroxisome] + NADH [peroxisome]
   Genes: ALDH9A1

54. (No5) (HMR_1289No5)
   7.9365e-05 prot_P49419 [extracellular] + pmet_HMR_1289 [peroxisome] => 20-COOH-LTE4 [peroxisome] + 2 H+ [peroxisome] + NADH [peroxisome]
   Genes: ALDH7A1

55. (arm) (arm_HMR_1080)
   H2O + leukotriene A4 => pmet_HMR_1080  (cytosol)
   Genes: LTA4H or RNPEP

56. (No1) (HMR_1080No1)
   0.00013355 prot_P09960 [extracellular] + pmet_HMR_1080 [cytosol] => leukotriene B4 [cytosol]
   Genes: LTA4H

57. (arm) (arm_HMR_1100)
   leukotriene B4 + NAD+ => pmet_HMR_1100  (cytosol)
   Genes: DHRS4 or CBR1 or CBR3

58. (No1) (HMR_1100No1)
   1.1292e-06 prot_Q9BTZ2 [extracellular] + pmet_HMR_1100 [cytosol] => 12-keto-LTB4 [cytosol] + H+ [cytosol] + NADH [cytosol]
   Genes: DHRS4

59. (No1) (HMR_1107No1)
   12-keto-LTB4 [cytosol] + H+ [cytosol] + NADPH [cytosol] + O2 [cytosol] + 0.0006065 prot_Q9HBI6 [extracellular] => 12-oxo-20-hydroxy-LTB4 [cytosol] + H2O [cytosol] + NADP+ [cytosol]
   Genes: CYP4F11

60. (No1) (HMR_1109No1)
   12-oxo-20-hydroxy-LTB4 [cytosol] + H+ [cytosol] + NADPH [cytosol] + O2 [cytosol] + 0.0006065 prot_Q9HBI6 [extracellular] => 12-oxo-20-dihydroxy-LTB4 [cytosol] + H2O [cytosol] + NADP+ [cytosol]
   Genes: CYP4F11

61. (No1) (HMR_1111No1)
   12-oxo-20-dihydroxy-LTB4 [cytosol] + H+ [cytosol] + NADPH [cytosol] + O2 [cytosol] + 0.0006065 prot_Q9HBI6 [extracellular] => 12-oxo-20-trihydroxy-LTB4 [cytosol] + H2O [cytosol] + NADP+ [cytosol]
   Genes: CYP4F11

62. (arm) (arm_HMR_1119)
   12-keto-LTB4 + GSH => pmet_HMR_1119  (cytosol)
   Genes: MGST1 or GSTP1 or MGST2 or GSTZ1 or GSTM3 or MGST3 or PTGES or GSTO1 or GSTM4 or GSTA4 or GSTK1

63. (No1) (HMR_1119No1)
   2.0276e-07 prot_P10620 [extracellular] + pmet_HMR_1119 [cytosol] => 12-oxo-c-LTB3 [cytosol]
   Genes: MGST1

64. (reversible) (arm) (arm_HMR_1119_REV)
   12-oxo-c-LTB3 => pmet_HMR_1119_REV  (cytosol)
   Genes: MGST1 or GSTP1 or MGST2 or GSTZ1 or GSTM3 or MGST3 or PTGES or GSTO1 or GSTM4 or GSTA4 or GSTK1

65. (reversible) (No1) (HMR_1119_REVNo1)
   2.8935e-08 prot_P10620 [extracellular] + pmet_HMR_1119_REV [cytosol] => 12-keto-LTB4 [cytosol] + GSH [cytosol]
   Genes: MGST1

66. (arm) (arm_HMR_1228)
   12-keto-LTB4 + H+ + NADH => pmet_HMR_1228  (cytosol)
   Genes: PTGR1 or HSD17B12

67. (No1) (HMR_1228No1)
   3.7037e-06 prot_Q14914 [extracellular] + pmet_HMR_1228 [cytosol] => 10,11-dihydro-12-oxo-LTB4 [cytosol] + NAD+ [cytosol]
   Genes: PTGR1

68. (arm) (arm_HMR_1231)
   10,11-dihydro-12-oxo-LTB4 + H+ + NADPH => pmet_HMR_1231  (cytosol)
   Genes: DHRS4 or CBR1 or CBR3

69. (No1) (HMR_1231No1)
   1.5518e-06 prot_Q9BTZ2 [extracellular] + pmet_HMR_1231 [cytosol] => 10,11-dihydro-LTB4 [cytosol] + NADP+ [cytosol]
   Genes: DHRS4

70. (No1) (HMR_1234No1)
   10,11-dihydro-LTB4 [cytosol] + H+ [cytosol] + NADPH [cytosol] + O2 [cytosol] + 0.0006065 prot_Q9HBI6 [extracellular] => 20-OH-10,11-dihydro-LTB4 [cytosol] + H2O [cytosol] + NADP+ [cytosol]
   Genes: CYP4F11

71. (No1) (HMR_1236No1)
   20-OH-10,11-dihydro-LTB4 [cytosol] + H+ [cytosol] + NADPH [cytosol] + O2 [cytosol] + 0.0006065 prot_Q9HBI6 [extracellular] => 10,11-dihydro-20-dihydroxy-LTB4 [cytosol] + H2O [cytosol] + NADP+ [cytosol]
   Genes: CYP4F11

72. (No1) (HMR_1238No1)
   10,11-dihydro-20-dihydroxy-LTB4 [cytosol] + H+ [cytosol] + NADPH [cytosol] + O2 [cytosol] + 0.0006065 prot_Q9HBI6 [extracellular] => 10,11-dihydro-20-trihydroxy-LTB4 [cytosol] + H2O [cytosol] + NADP+ [cytosol]
   Genes: CYP4F11

73. HMR_1241
   10,11-dihydro-20-trihydroxy-LTB4 => 20-COOH-10,11-dihydro-LTB4 + H+ + H2O  (cytosol)

74. (reversible) (HMR_1241_REV)
   20-COOH-10,11-dihydro-LTB4 + H+ + H2O => 10,11-dihydro-20-trihydroxy-LTB4  (cytosol)

75. (arm) (arm_HMR_1244)
   20-COOH-10,11-dihydro-LTB4 + NADP+ => pmet_HMR_1244  (cytosol)
   Genes: DHRS4 or CBR1 or CBR3

76. (No1) (HMR_1244No1)
   1.1431e-06 prot_Q9BTZ2 [extracellular] + pmet_HMR_1244 [cytosol] => 20-COOH-LTB4 [cytosol] + H+ [cytosol] + NADPH [cytosol]
   Genes: DHRS4

77. (arm) (arm_HMR_1132)
   20-COOH-LTB4 + 2 H+ + NADH => pmet_HMR_1132  (cytosol)
   Genes: ALDH3A2 or ALDH2 or ALDH1B1 or ALDH9A1 or ALDH7A1

78. (No1) (HMR_1132No1)
   1.1574e-06 prot_P51648 [extracellular] + pmet_HMR_1132 [cytosol] => 20-oxo-LTB4 [cytosol] + H2O [cytosol] + NAD+ [cytosol]
   Genes: ALDH3A2

79. (reversible) (No1) (HMR_1129_REVNo1)
   20-oxo-LTB4 [cytosol] + H+ [cytosol] + NADH [cytosol] + 5.4466e-07 prot_P11766 [extracellular] => 20-OH-LTB4 [cytosol] + NAD+ [cytosol]
   Genes: ADH5

80. (No1) (HMR_1129No1)
   20-OH-LTB4 [cytosol] + NAD+ [cytosol] + 1.5288e-07 prot_P11766 [extracellular] => 20-oxo-LTB4 [cytosol] + H+ [cytosol] + NADH [cytosol]
   Genes: ADH5

81. (reversible) (arm) (arm_HMR_1132_REV)
   20-oxo-LTB4 + H2O + NAD+ => pmet_HMR_1132_REV  (cytosol)
   Genes: ALDH3A2 or ALDH2 or ALDH1B1 or ALDH9A1 or ALDH7A1

82. (reversible) (No1) (HMR_1132_REVNo1)
   7.9365e-05 prot_P51648 [extracellular] + pmet_HMR_1132_REV [cytosol] => 20-COOH-LTB4 [cytosol] + 2 H+ [cytosol] + NADH [cytosol]
   Genes: ALDH3A2

83. (arm) (arm_HMR_1248)
   20-COOH-LTB4 + ATP + CoA => pmet_HMR_1248  (cytosol)
   Genes: ACSL4 or ACSL3 or ACSL1 or ACSL5

84. (No1) (HMR_1248No1)
   0.0095785 prot_O60488 [extracellular] + pmet_HMR_1248 [cytosol] => 20-CoA-20-oxo-LTB4 [cytosol] + AMP [cytosol] + PPi [cytosol]
   Genes: ACSL4

85. (reversible) (arm) (arm_HMR_1248_REV)
   20-CoA-20-oxo-LTB4 + AMP + PPi => pmet_HMR_1248_REV  (cytosol)
   Genes: ACSL4 or ACSL3 or ACSL1 or ACSL5

86. (reversible) (No1) (HMR_1248_REVNo1)
   0.00023148 prot_O60488 [extracellular] + pmet_HMR_1248_REV [cytosol] => 20-COOH-LTB4 [cytosol] + ATP [cytosol] + CoA [cytosol]
   Genes: ACSL4

87. (reversible) (No2) (HMR_1248_REVNo2)
   0.00023148 prot_O95573 [extracellular] + pmet_HMR_1248_REV [cytosol] => 20-COOH-LTB4 [cytosol] + ATP [cytosol] + CoA [cytosol]
   Genes: ACSL3

88. (reversible) (No3) (HMR_1248_REVNo3)
   0.00023148 prot_P33121 [extracellular] + pmet_HMR_1248_REV [cytosol] => 20-COOH-LTB4 [cytosol] + ATP [cytosol] + CoA [cytosol]
   Genes: ACSL1

89. (reversible) (No4) (HMR_1248_REVNo4)
   0.00023148 prot_Q9ULC5 [extracellular] + pmet_HMR_1248_REV [cytosol] => 20-COOH-LTB4 [cytosol] + ATP [cytosol] + CoA [cytosol]
   Genes: ACSL5

90. (No2) (HMR_1248No2)
   0.0095785 prot_O95573 [extracellular] + pmet_HMR_1248 [cytosol] => 20-CoA-20-oxo-LTB4 [cytosol] + AMP [cytosol] + PPi [cytosol]
   Genes: ACSL3

91. (No3) (HMR_1248No3)
   0.0095785 prot_P33121 [extracellular] + pmet_HMR_1248 [cytosol] => 20-CoA-20-oxo-LTB4 [cytosol] + AMP [cytosol] + PPi [cytosol]
   Genes: ACSL1

92. (No4) (HMR_1248No4)
   0.0095785 prot_Q9ULC5 [extracellular] + pmet_HMR_1248 [cytosol] => 20-CoA-20-oxo-LTB4 [cytosol] + AMP [cytosol] + PPi [cytosol]
   Genes: ACSL5

93. (reversible) (No2) (HMR_1132_REVNo2)
   7.9365e-05 prot_P05091 [extracellular] + pmet_HMR_1132_REV [cytosol] => 20-COOH-LTB4 [cytosol] + 2 H+ [cytosol] + NADH [cytosol]
   Genes: ALDH2

94. (reversible) (No3) (HMR_1132_REVNo3)
   7.9365e-05 prot_P30837 [extracellular] + pmet_HMR_1132_REV [cytosol] => 20-COOH-LTB4 [cytosol] + 2 H+ [cytosol] + NADH [cytosol]
   Genes: ALDH1B1

95. (reversible) (No4) (HMR_1132_REVNo4)
   7.9365e-05 prot_P49189 [extracellular] + pmet_HMR_1132_REV [cytosol] => 20-COOH-LTB4 [cytosol] + 2 H+ [cytosol] + NADH [cytosol]
   Genes: ALDH9A1

96. (reversible) (No5) (HMR_1132_REVNo5)
   7.9365e-05 prot_P49419 [extracellular] + pmet_HMR_1132_REV [cytosol] => 20-COOH-LTB4 [cytosol] + 2 H+ [cytosol] + NADH [cytosol]
   Genes: ALDH7A1

97. (No1) (HMR_1137No1)
   20-OH-LTB4 [cytosol] + H+ [cytosol] + NADPH [cytosol] + O2 [cytosol] + 0.0006065 prot_Q9HBI6 [extracellular] => 20-dihydroxy-LTB4 [cytosol] + H2O [cytosol] + NADP+ [cytosol]
   Genes: CYP4F11

98. (No1) (HMR_1139No1)
   20-dihydroxy-LTB4 [cytosol] + H+ [cytosol] + NADPH [cytosol] + O2 [cytosol] + 0.0006065 prot_Q9HBI6 [extracellular] => 20-trihydroxy-LTB4 [cytosol] + H2O [cytosol] + NADP+ [cytosol]
   Genes: CYP4F11

99. (No2) (HMR_1132No2)
   1.1574e-06 prot_P05091 [extracellular] + pmet_HMR_1132 [cytosol] => 20-oxo-LTB4 [cytosol] + H2O [cytosol] + NAD+ [cytosol]
   Genes: ALDH2

100. (No3) (HMR_1132No3)
   1.1574e-06 prot_P30837 [extracellular] + pmet_HMR_1132 [cytosol] => 20-oxo-LTB4 [cytosol] + H2O [cytosol] + NAD+ [cytosol]
   Genes: ALDH1B1

101. (No4) (HMR_1132No4)
   1.1574e-06 prot_P49189 [extracellular] + pmet_HMR_1132 [cytosol] => 20-oxo-LTB4 [cytosol] + H2O [cytosol] + NAD+ [cytosol]
   Genes: ALDH9A1

102. (No5) (HMR_1132No5)
   1.1574e-06 prot_P49419 [extracellular] + pmet_HMR_1132 [cytosol] => 20-oxo-LTB4 [cytosol] + H2O [cytosol] + NAD+ [cytosol]
   Genes: ALDH7A1

103. (No2) (HMR_1244No2)
   1.1431e-06 prot_P16152 [extracellular] + pmet_HMR_1244 [cytosol] => 20-COOH-LTB4 [cytosol] + H+ [cytosol] + NADPH [cytosol]
   Genes: CBR1

104. (No3) (HMR_1244No3)
   1.1431e-06 prot_O75828 [extracellular] + pmet_HMR_1244 [cytosol] => 20-COOH-LTB4 [cytosol] + H+ [cytosol] + NADPH [cytosol]
   Genes: CBR3

105. (reversible) (arm) (arm_HMR_1263_REV)
   10,11-dihydro-LTB4 + ATP + CoA => pmet_HMR_1263_REV  (cytosol)
   Genes: ACSL4 or ACSL3 or ACSL1 or ACSL5

106. (reversible) (No1) (HMR_1263_REVNo1)
   0.0095785 prot_O60488 [extracellular] + pmet_HMR_1263_REV [cytosol] => 10,11-dihydro-LTB4-CoA [cytosol] + AMP [cytosol] + PPi [cytosol]
   Genes: ACSL4

107. (arm) (arm_HMR_1263)
   10,11-dihydro-LTB4-CoA + AMP + PPi => pmet_HMR_1263  (cytosol)
   Genes: ACSL4 or ACSL3 or ACSL1 or ACSL5

108. (No1) (HMR_1263No1)
   0.00023148 prot_O60488 [extracellular] + pmet_HMR_1263 [cytosol] => 10,11-dihydro-LTB4 [cytosol] + ATP [cytosol] + CoA [cytosol]
   Genes: ACSL4

109. (No2) (HMR_1263No2)
   0.00023148 prot_O95573 [extracellular] + pmet_HMR_1263 [cytosol] => 10,11-dihydro-LTB4 [cytosol] + ATP [cytosol] + CoA [cytosol]
   Genes: ACSL3

110. (No3) (HMR_1263No3)
   0.00023148 prot_P33121 [extracellular] + pmet_HMR_1263 [cytosol] => 10,11-dihydro-LTB4 [cytosol] + ATP [cytosol] + CoA [cytosol]
   Genes: ACSL1

111. (No4) (HMR_1263No4)
   0.00023148 prot_Q9ULC5 [extracellular] + pmet_HMR_1263 [cytosol] => 10,11-dihydro-LTB4 [cytosol] + ATP [cytosol] + CoA [cytosol]
   Genes: ACSL5

112. (reversible) (No2) (HMR_1263_REVNo2)
   0.0095785 prot_O95573 [extracellular] + pmet_HMR_1263_REV [cytosol] => 10,11-dihydro-LTB4-CoA [cytosol] + AMP [cytosol] + PPi [cytosol]
   Genes: ACSL3

113. (reversible) (No3) (HMR_1263_REVNo3)
   0.0095785 prot_P33121 [extracellular] + pmet_HMR_1263_REV [cytosol] => 10,11-dihydro-LTB4-CoA [cytosol] + AMP [cytosol] + PPi [cytosol]
   Genes: ACSL1

114. (reversible) (No4) (HMR_1263_REVNo4)
   0.0095785 prot_Q9ULC5 [extracellular] + pmet_HMR_1263_REV [cytosol] => 10,11-dihydro-LTB4-CoA [cytosol] + AMP [cytosol] + PPi [cytosol]
   Genes: ACSL5

115. (No2) (HMR_1231No2)
   1.5518e-06 prot_P16152 [extracellular] + pmet_HMR_1231 [cytosol] => 10,11-dihydro-LTB4 [cytosol] + NADP+ [cytosol]
   Genes: CBR1

116. (No3) (HMR_1231No3)
   1.5518e-06 prot_O75828 [extracellular] + pmet_HMR_1231 [cytosol] => 10,11-dihydro-LTB4 [cytosol] + NADP+ [cytosol]
   Genes: CBR3

117. (reversible) (arm) (arm_HMR_1280_REV)
   10,11-dihydro-12-oxo-LTB4 + H+ + NADPH => pmet_HMR_1280_REV  (cytosol)
   Genes: DHRS4 or CBR1 or CBR3

118. (reversible) (No1) (HMR_1280_REVNo1)
   1.5518e-06 prot_Q9BTZ2 [extracellular] + pmet_HMR_1280_REV [cytosol] => 10,11-dihydro-12-epi-LTB4 [cytosol] + NADP+ [cytosol]
   Genes: DHRS4

119. (arm) (arm_HMR_1280)
   10,11-dihydro-12-epi-LTB4 + NADP+ => pmet_HMR_1280  (cytosol)
   Genes: DHRS4 or CBR1 or CBR3

120. (No1) (HMR_1280No1)
   1.1431e-06 prot_Q9BTZ2 [extracellular] + pmet_HMR_1280 [cytosol] => 10,11-dihydro-12-oxo-LTB4 [cytosol] + H+ [cytosol] + NADPH [cytosol]
   Genes: DHRS4

121. (No2) (HMR_1280No2)
   1.1431e-06 prot_P16152 [extracellular] + pmet_HMR_1280 [cytosol] => 10,11-dihydro-12-oxo-LTB4 [cytosol] + H+ [cytosol] + NADPH [cytosol]
   Genes: CBR1

122. (No3) (HMR_1280No3)
   1.1431e-06 prot_O75828 [extracellular] + pmet_HMR_1280 [cytosol] => 10,11-dihydro-12-oxo-LTB4 [cytosol] + H+ [cytosol] + NADPH [cytosol]
   Genes: CBR3

123. (reversible) (No2) (HMR_1280_REVNo2)
   1.5518e-06 prot_P16152 [extracellular] + pmet_HMR_1280_REV [cytosol] => 10,11-dihydro-12-epi-LTB4 [cytosol] + NADP+ [cytosol]
   Genes: CBR1

124. (reversible) (No3) (HMR_1280_REVNo3)
   1.5518e-06 prot_O75828 [extracellular] + pmet_HMR_1280_REV [cytosol] => 10,11-dihydro-12-epi-LTB4 [cytosol] + NADP+ [cytosol]
   Genes: CBR3

125. (No2) (HMR_1228No2)
   4.7893e-05 prot_Q53GQ0 [extracellular] + pmet_HMR_1228 [cytosol] => 10,11-dihydro-12-oxo-LTB4 [cytosol] + NAD+ [cytosol]
   Genes: HSD17B12

126. (No1) (HMR_1081No1)
   GSH [cytosol] + leukotriene A4 [cytosol] + 2.3148e-05 prot_Q16873 [extracellular] => leukotriene C4 [cytosol]
   Genes: LTC4S

127. (arm) (arm_HMR_4796)
   H2O + leukotriene C4 => pmet_HMR_4796  (cytosol)
   Genes: GGT1 or GGT7

128. (No1) (HMR_4796No1)
   2.4155e-07 prot_P19440 [extracellular] + pmet_HMR_4796 [cytosol] => glutamate [cytosol] + LTD4 [cytosol]
   Genes: GGT1

129. (No2) (HMR_4796No2)
   2.4155e-07 prot_Q9UJ14 [extracellular] + pmet_HMR_4796 [cytosol] => glutamate [cytosol] + LTD4 [cytosol]
   Genes: GGT7

130. (reversible) (No2) (HMR_1119_REVNo2)
   2.8935e-08 prot_P09211 [extracellular] + pmet_HMR_1119_REV [cytosol] => 12-keto-LTB4 [cytosol] + GSH [cytosol]
   Genes: GSTP1

131. (reversible) (No3) (HMR_1119_REVNo3)
   2.8935e-08 prot_Q99735 [extracellular] + pmet_HMR_1119_REV [cytosol] => 12-keto-LTB4 [cytosol] + GSH [cytosol]
   Genes: MGST2

132. (reversible) (No4) (HMR_1119_REVNo4)
   2.8935e-08 prot_O43708 [extracellular] + pmet_HMR_1119_REV [cytosol] => 12-keto-LTB4 [cytosol] + GSH [cytosol]
   Genes: GSTZ1

133. (reversible) (No5) (HMR_1119_REVNo5)
   2.8935e-08 prot_P21266 [extracellular] + pmet_HMR_1119_REV [cytosol] => 12-keto-LTB4 [cytosol] + GSH [cytosol]
   Genes: GSTM3

134. (reversible) (No6) (HMR_1119_REVNo6)
   2.8935e-08 prot_O14880 [extracellular] + pmet_HMR_1119_REV [cytosol] => 12-keto-LTB4 [cytosol] + GSH [cytosol]
   Genes: MGST3

135. (reversible) (No7) (HMR_1119_REVNo7)
   3.7037e-06 prot_O14684 [extracellular] + pmet_HMR_1119_REV [cytosol] => 12-keto-LTB4 [cytosol] + GSH [cytosol]
   Genes: PTGES

136. (reversible) (No8) (HMR_1119_REVNo8)
   2.8935e-08 prot_P78417 [extracellular] + pmet_HMR_1119_REV [cytosol] => 12-keto-LTB4 [cytosol] + GSH [cytosol]
   Genes: GSTO1

137. (reversible) (No9) (HMR_1119_REVNo9)
   2.8935e-08 prot_Q03013 [extracellular] + pmet_HMR_1119_REV [cytosol] => 12-keto-LTB4 [cytosol] + GSH [cytosol]
   Genes: GSTM4

138. (reversible) (No10) (HMR_1119_REVNo10)
   2.8935e-08 prot_O15217 [extracellular] + pmet_HMR_1119_REV [cytosol] => 12-keto-LTB4 [cytosol] + GSH [cytosol]
   Genes: GSTA4

139. (reversible) (No11) (HMR_1119_REVNo11)
   2.8935e-08 prot_Q9Y2Q3 [extracellular] + pmet_HMR_1119_REV [cytosol] => 12-keto-LTB4 [cytosol] + GSH [cytosol]
   Genes: GSTK1

140. (reversible) (arm) (arm_HMR_1123_REV)
   12-oxo-c-LTB3 + H+ + NADPH => pmet_HMR_1123_REV  (cytosol)
   Genes: DHRS4 or CBR1 or CBR3

141. (reversible) (No1) (HMR_1123_REVNo1)
   1.5518e-06 prot_Q9BTZ2 [extracellular] + pmet_HMR_1123_REV [cytosol] => 10,11-dihydro-12R-hydroxy-LTC4 [cytosol] + NADP+ [cytosol]
   Genes: DHRS4

142. (arm) (arm_HMR_1123)
   10,11-dihydro-12R-hydroxy-LTC4 + NADP+ => pmet_HMR_1123  (cytosol)
   Genes: DHRS4 or CBR1 or CBR3

143. (No1) (HMR_1123No1)
   1.1431e-06 prot_Q9BTZ2 [extracellular] + pmet_HMR_1123 [cytosol] => 12-oxo-c-LTB3 [cytosol] + H+ [cytosol] + NADPH [cytosol]
   Genes: DHRS4

144. (No2) (HMR_1123No2)
   1.1431e-06 prot_P16152 [extracellular] + pmet_HMR_1123 [cytosol] => 12-oxo-c-LTB3 [cytosol] + H+ [cytosol] + NADPH [cytosol]
   Genes: CBR1

145. (No3) (HMR_1123No3)
   1.1431e-06 prot_O75828 [extracellular] + pmet_HMR_1123 [cytosol] => 12-oxo-c-LTB3 [cytosol] + H+ [cytosol] + NADPH [cytosol]
   Genes: CBR3

146. (reversible) (No2) (HMR_1123_REVNo2)
   1.5518e-06 prot_P16152 [extracellular] + pmet_HMR_1123_REV [cytosol] => 10,11-dihydro-12R-hydroxy-LTC4 [cytosol] + NADP+ [cytosol]
   Genes: CBR1

147. (reversible) (No3) (HMR_1123_REVNo3)
   1.5518e-06 prot_O75828 [extracellular] + pmet_HMR_1123_REV [cytosol] => 10,11-dihydro-12R-hydroxy-LTC4 [cytosol] + NADP+ [cytosol]
   Genes: CBR3

148. (No2) (HMR_1119No2)
   2.0276e-07 prot_P09211 [extracellular] + pmet_HMR_1119 [cytosol] => 12-oxo-c-LTB3 [cytosol]
   Genes: GSTP1

149. (No3) (HMR_1119No3)
   2.0276e-07 prot_Q99735 [extracellular] + pmet_HMR_1119 [cytosol] => 12-oxo-c-LTB3 [cytosol]
   Genes: MGST2

150. (No4) (HMR_1119No4)
   2.0276e-07 prot_O43708 [extracellular] + pmet_HMR_1119 [cytosol] => 12-oxo-c-LTB3 [cytosol]
   Genes: GSTZ1

151. (No5) (HMR_1119No5)
   2.0276e-07 prot_P21266 [extracellular] + pmet_HMR_1119 [cytosol] => 12-oxo-c-LTB3 [cytosol]
   Genes: GSTM3

152. (No6) (HMR_1119No6)
   2.0276e-07 prot_O14880 [extracellular] + pmet_HMR_1119 [cytosol] => 12-oxo-c-LTB3 [cytosol]
   Genes: MGST3

153. (No7) (HMR_1119No7)
   3.7037e-06 prot_O14684 [extracellular] + pmet_HMR_1119 [cytosol] => 12-oxo-c-LTB3 [cytosol]
   Genes: PTGES

154. (No8) (HMR_1119No8)
   2.0276e-07 prot_P78417 [extracellular] + pmet_HMR_1119 [cytosol] => 12-oxo-c-LTB3 [cytosol]
   Genes: GSTO1

155. (No9) (HMR_1119No9)
   2.0276e-07 prot_Q03013 [extracellular] + pmet_HMR_1119 [cytosol] => 12-oxo-c-LTB3 [cytosol]
   Genes: GSTM4

156. (No10) (HMR_1119No10)
   2.0276e-07 prot_O15217 [extracellular] + pmet_HMR_1119 [cytosol] => 12-oxo-c-LTB3 [cytosol]
   Genes: GSTA4

157. (No11) (HMR_1119No11)
   2.0276e-07 prot_Q9Y2Q3 [extracellular] + pmet_HMR_1119 [cytosol] => 12-oxo-c-LTB3 [cytosol]
   Genes: GSTK1

158. (No2) (HMR_1100No2)
   1.1292e-06 prot_P16152 [extracellular] + pmet_HMR_1100 [cytosol] => 12-keto-LTB4 [cytosol] + H+ [cytosol] + NADH [cytosol]
   Genes: CBR1

159. (No3) (HMR_1100No3)
   1.1292e-06 prot_O75828 [extracellular] + pmet_HMR_1100 [cytosol] => 12-keto-LTB4 [cytosol] + H+ [cytosol] + NADH [cytosol]
   Genes: CBR3

160. (No1) (HMR_1126No1)
   H+ [cytosol] + leukotriene B4 [cytosol] + NADPH [cytosol] + O2 [cytosol] + 0.0006065 prot_Q9HBI6 [extracellular] => 20-OH-LTB4 [cytosol] + H2O [cytosol] + NADP+ [cytosol]
   Genes: CYP4F11

161. (No2) (HMR_1080No2)
   pmet_HMR_1080 [cytosol] + 1.8643e-05 prot_Q9H4A4 [extracellular] => leukotriene B4 [cytosol]
   Genes: RNPEP

162. (arm) (arm_HMR_1084)
   H+ + leukotriene C4 => pmet_HMR_1084  (extracellular)
   Genes: GGT1 or GGT7

163. (No1) (HMR_1084No1)
   2.4155e-07 prot_P19440 + pmet_HMR_1084 => 5-L-gamma-glutamyl + LTD4  (extracellular)
   Genes: GGT1

164. (No2) (HMR_1084No2)
   2.4155e-07 prot_Q9UJ14 + pmet_HMR_1084 => 5-L-gamma-glutamyl + LTD4  (extracellular)
   Genes: GGT7

165. (arm) (arm_HMR_1101)
   leukotriene B4 + NAD+ => pmet_HMR_1101  (mitochondria)
   Genes: DHRS4 or CBR1 or CBR3

166. (No1) (HMR_1101No1)
   1.1292e-06 prot_Q9BTZ2 [extracellular] + pmet_HMR_1101 [mitochondria] => 12-keto-LTB4 [mitochondria] + H+ [mitochondria] + NADH [mitochondria]
   Genes: DHRS4

167. (arm) (arm_HMR_1120)
   12-keto-LTB4 + GSH => pmet_HMR_1120  (mitochondria)
   Genes: MGST1 or GSTP1 or MGST2 or GSTZ1 or GSTM3 or MGST3 or PTGES or GSTO1 or GSTM4 or GSTA4 or GSTK1

168. (No1) (HMR_1120No1)
   2.0276e-07 prot_P10620 [extracellular] + pmet_HMR_1120 [mitochondria] => 12-oxo-c-LTB3 [mitochondria]
   Genes: MGST1

169. (reversible) (arm) (arm_HMR_1120_REV)
   12-oxo-c-LTB3 => pmet_HMR_1120_REV  (mitochondria)
   Genes: MGST1 or GSTP1 or MGST2 or GSTZ1 or GSTM3 or MGST3 or PTGES or GSTO1 or GSTM4 or GSTA4 or GSTK1

170. (reversible) (No1) (HMR_1120_REVNo1)
   2.8935e-08 prot_P10620 [extracellular] + pmet_HMR_1120_REV [mitochondria] => 12-keto-LTB4 [mitochondria] + GSH [mitochondria]
   Genes: MGST1

171. (arm) (arm_HMR_1229)
   12-keto-LTB4 + H+ + NADH => pmet_HMR_1229  (mitochondria)
   Genes: PTGR1 or HSD17B12

172. (No1) (HMR_1229No1)
   3.7037e-06 prot_Q14914 [extracellular] + pmet_HMR_1229 [mitochondria] => 10,11-dihydro-12-oxo-LTB4 [mitochondria] + NAD+ [mitochondria]
   Genes: PTGR1

173. (arm) (arm_HMR_1232)
   10,11-dihydro-12-oxo-LTB4 + H+ + NADPH => pmet_HMR_1232  (mitochondria)
   Genes: DHRS4 or CBR1 or CBR3

174. (No1) (HMR_1232No1)
   1.5518e-06 prot_Q9BTZ2 [extracellular] + pmet_HMR_1232 [mitochondria] => 10,11-dihydro-LTB4 [mitochondria] + NADP+ [mitochondria]
   Genes: DHRS4

175. (reversible) (arm) (arm_HMR_1264_REV)
   10,11-dihydro-LTB4 + ATP + CoA => pmet_HMR_1264_REV  (mitochondria)
   Genes: ACSL4 or ACSL3 or ACSL1 or ACSL5

176. (reversible) (No1) (HMR_1264_REVNo1)
   0.0095785 prot_O60488 [extracellular] + pmet_HMR_1264_REV [mitochondria] => 10,11-dihydro-LTB4-CoA [mitochondria] + AMP [mitochondria] + PPi [mitochondria]
   Genes: ACSL4

177. (arm) (arm_HMR_1264)
   10,11-dihydro-LTB4-CoA + AMP + PPi => pmet_HMR_1264  (mitochondria)
   Genes: ACSL4 or ACSL3 or ACSL1 or ACSL5

178. (No1) (HMR_1264No1)
   0.00023148 prot_O60488 [extracellular] + pmet_HMR_1264 [mitochondria] => 10,11-dihydro-LTB4 [mitochondria] + ATP [mitochondria] + CoA [mitochondria]
   Genes: ACSL4

179. (No2) (HMR_1264No2)
   0.00023148 prot_O95573 [extracellular] + pmet_HMR_1264 [mitochondria] => 10,11-dihydro-LTB4 [mitochondria] + ATP [mitochondria] + CoA [mitochondria]
   Genes: ACSL3

180. (No3) (HMR_1264No3)
   0.00023148 prot_P33121 [extracellular] + pmet_HMR_1264 [mitochondria] => 10,11-dihydro-LTB4 [mitochondria] + ATP [mitochondria] + CoA [mitochondria]
   Genes: ACSL1

181. (No4) (HMR_1264No4)
   0.00023148 prot_Q9ULC5 [extracellular] + pmet_HMR_1264 [mitochondria] => 10,11-dihydro-LTB4 [mitochondria] + ATP [mitochondria] + CoA [mitochondria]
   Genes: ACSL5

182. (arm) (arm_HMR_1270)
   10,11-dihydro-LTB4-CoA + O2 => pmet_HMR_1270  (mitochondria)
   Genes: ACOX3 or ACOX1

183. (No1) (HMR_1270No1)
   12.8601 prot_O15254 [extracellular] + pmet_HMR_1270 [mitochondria] => 5(S),12(R)-dihydroxy-eicosa-2,8-trans-6,14-cis-tetraenoyl-CoA [mitochondria] + H2O2 [mitochondria]
   Genes: ACOX3

184. (No1) (HMR_1272No1)
   5(S),12(R)-dihydroxy-eicosa-2,8-trans-6,14-cis-tetraenoyl-CoA [mitochondria] + H2O [mitochondria] + 4.9017e-08 prot_P30084 [extracellular] + 4.9017e-08 prot_P40939 [extracellular] + 4.9017e-08 prot_Q08426 [extracellular] => 3(S),5(S),12(R)-trihydroxy-eicosa-8-trans-6,14-cis-trienoyl-CoA [mitochondria]
   Genes: HADHA and EHHADH and ECHS1